One subsystem of ArabidopsisCoreModel (emilpaulitz/PCM), a genome-scale metabolic model of Arabidopsis thaliana: 5 reactions and 9 genes.

1. Glu decarboxylase, EC 4.1.1.15
   H+ + L-Glutamate -> CO2 + 4-Aminobutyrate  (cytosol)
   Genes: GAD or GAD2 or GAD3 or GAD4 or GAD5

2. GABA transaminase, EC 2.6.1.19
   Pyruvate + 4-Aminobutyrate <-> L-Alanine + Succinate semialdehyde  (mitochondrion)
   Genes: POP2

3. SCA-SeA dehydrogenase, EC 1.2.1.24
   NAD+ + H2O + Succinate semialdehyde -> 2 H+ + NADH + Succinate  (mitochondrion)
   Genes: ALDH5F1

4. Glu dehydrogenase, EC 1.4.1.2
   NAD+ + H2O + L-Glutamate -> H+ + NADH + 2-Oxoglutarate + Ammonia  (mitochondrion)
   Genes: GDH1 or GDH2

5. GABA transaminase, EC 2.6.1.19
   2-Oxoglutarate + 4-Aminobutyrate -> L-Glutamate + Succinate semialdehyde  (mitochondrion)
   Genes: POP2

Genes: GDH1, GDH2, GAD, GAD2, GAD3, GAD4, GAD5, POP2, ALDH5F1

Subsystem: glutamate degradation